Oxidative Phosphorylation in an organism or community that the file does not name
Subsystem of GintestinalisAssemblageBGS (maureencarey/paradigm), a genome-scale metabolic model of an organism or community that the file does not name. It holds 6 reactions and 5 genes.
The model file names no subsystems; reactions are grouped by the subsystem or pathway that their identifiers have in BiGG, VMH, KEGG or MetaCyc, so a group may be only a fragment of its pathway.

- ATP + CoA + D-Carnitine => ADP + D-carnitinyl-CoA + Phosphate in the cytoplasm. D-Carnitine-CoA Ligase, encoded by GL50581_2829-t26_1-p1.
- H+ + NADPH + Oxidized thioredoxin => NADP+ + Reduced thioredoxin in the cytoplasm. Thioredoxin reductase (NADPH) (EC 1.6.4.5, 1.8.1.9), encoded by GL50581_832-t26_1-p1.
- ATP [cytoplasm] + Calcium [extracellular] + H2O [cytoplasm] => ADP [cytoplasm] + Calcium [cytoplasm] + H+ [cytoplasm] + Phosphate [cytoplasm]. Calcium transport via ABC system (EC 3.6.3.8), encoded by GL50581_28-t26_1-p1.
- ATP + CoA + L-Carnitine => ADP + L-Carnitinyl-CoA + Phosphate in the cytoplasm. Carnitine-CoA Ligase, encoded by GL50581_2829-t26_1-p1.
- ATP + CoA + Crotonobetaine => ADP + Crotonobetainyl-CoA + Phosphate in the cytoplasm. Crotonobetaine-CoA Ligase, encoded by GL50581_2829-t26_1-p1.
- ADP [cytoplasm] + 4 H+ [extracellular] + Phosphate [cytoplasm] => ATP [cytoplasm] + H2O [cytoplasm] + 3 H+ [cytoplasm]. ATP synthase (four protons for one ATP) (EC 3.6.3.14), encoded by (GL50581_2192-t26_1-p1 and GL50581_3409-t26_1-p1) or GL50581_3409-t26_1-p1.

Genes: GL50581_2829-t26_1-p1, GL50581_832-t26_1-p1, GL50581_28-t26_1-p1, GL50581_2192-t26_1-p1, GL50581_3409-t26_1-p1